iCTB278 (ssbio/c_trachomatis): genome-scale metabolic model of an organism or community that the file does not name
File iCTL278.xml in the GitHub repository ssbio/c_trachomatis.

The model has 692 reactions, 729 metabolites and 273 genes. Metabolites by compartment: cytosol 638, extracellular 91.
The model file names no subsystems; reactions are grouped by the subsystem or pathway that their identifiers have in BiGG, VMH, KEGG or MetaCyc, so a group may be only a fragment of its pathway.

Subsystems (reactions, genes):
- Reactions with no subsystem: 95, 112
- Exchange and demand reactions: 93, 0
- Glycerophospholipid metabolism: 49, 10
- Transport: 32, 11
- Fatty acid biosynthesis: 32, 11
- Purine metabolism: 28, 11
- Pyrimidine metabolism: 27, 13
- Transport, extracellular: 21, 1
- Porphyrin and chlorophyll metabolism: 21, 10
- Transport, Inner Membrane: 20, 9
- Lipopolysaccharide biosynthesis: 18, 9
- Glycolysis / Gluconeogenesis: 15, 12
- Ubiquinone and other terpenoid-quinone biosynthesis: 14, 3
- Phenylalanine, tyrosine and tryptophan biosynthesis: 11, 8
- Terpenoid backbone biosynthesis: 10, 6
- Lipopolysaccharide Biosynthesis / Recycling: 10, 0
- Riboflavin metabolism: 9, 5
- Inorganic Ion Transport and Metabolism: 9, 4
- Cell Envelope Biosynthesis: 9, 4
- Lysine biosynthesis: 9, 6
- Pentose phosphate pathway: 7, 6
- Folate biosynthesis: 7, 4
- One carbon pool by folate: 7, 4
- Transport, Mitochondrial: 6, 1
- Starch and sucrose metabolism: 6, 3
- biotin biosynthesis I: 6, 4
- Glycine, serine and threonine metabolism: 5, 6
- Citrate cycle (TCA cycle): 5, 5
- Peptidoglycan biosynthesis: 5, 2
- Amino sugar and nucleotide sugar metabolism: 5, 5
- Alternate Carbon Metabolism: 4, 2
- Nicotinate and nicotinamide metabolism: 4, 1
- Streptomycin biosynthesis: 4, 0
- Oxidative Phosphorylation: 3, 3
- Methane metabolism: 3, 1
- Alanine, aspartate and glutamate metabolism: 3, 3
- D-Glutamine and D-glutamate metabolism: 3, 2
- Carbon fixation in photosynthetic organisms: 2, 2
- Citric Acid Cycle: 2, 1
- Amino Acid Metabolism: 2, 2
- Murein Recycling: 2, 1
- Nitrogen metabolism: 2, 0
- Pantothenate and CoA biosynthesis: 2, 2
- Lipoic acid metabolism: 2, 2
- Valine, leucine and isoleucine degradation: 2, 1
- Murein Biosynthesis: 2, 1
- Biotin metabolism: 2, 2
- Cysteine and methionine metabolism: 2, 1
- Transport, Vacuolar: 2, 2
- Valine, leucine and isoleucine biosynthesis: 2, 1
- Glutathione metabolism: 2, 2
- Transport, Nuclear: 2, 1
- Thiamine metabolism: 2, 1
- Lipid A-core biosynthesis (E. coli K-12): 2, 0
- aerobic respiration I (cytochrome c): 1, 3
- Pyruvate metabolism: 1, 1
- Carbon fixation pathways in prokaryotes: 1, 1
- pentose phosphate pathway (oxidative branch) I: 1, 1
- superpathway of (Kdo)2-lipid A biosynthesis: 1, 1
- (aminomethyl)phosphonate degradation: 1, 1
- Arginine and proline metabolism: 1, 0
- L-lysine biosynthesis I: 1, 1
- superpathway of phospholipid biosynthesis I (bacteria): 1, 1
- Purine and Pyrimidine Biosynthesis: 1, 1
- superoxide radicals degradation: 1, 1
- Lysine degradation: 1, 0
- Aminoacyl-tRNA biosynthesis: 1, 1
- rubber biosynthesis: 1, 1
- glycerol degradation V: 1, 1
- heterolactic fermentation: 1, 1
- acetoin degradation: 1, 1
- Tryptophan metabolism: 1, 0
- Sulfur metabolism: 1, 1
- Glyoxylate and dicarboxylate metabolism: 1, 1
- Redox Metabolism: 1, 3
- D-Alanine metabolism: 1, 1
- Nucleotide Metabolism: 1, 1
- 9-decynoate biosynthesis: 1, 2
- Fructose and mannose metabolism: 1, 1
- Nucleotide Salvage Pathway: 1, 1
- Phenylalanine metabolism: 1, 1
- L-lysine degradation VII: 1, 0
- prenylated FMNH2 biosynthesis: 1, 1
- pyruvate fermentation to acetate and lactate I: 1, 4
- methylerythritol phosphate pathway I: 1, 1
- glycogen degradation I: 1, 1
- Transport, Peroxisomal: 1, 0
- iron reduction and absorption: 1, 0
- long-chain fatty acid activation: 1, 0
- Transport, Outer Membrane: 1, 0
- Vitamin B6 metabolism: 1, 0
- trehalose biosynthesis I: 1, 0
- Glycerolipid metabolism: 1, 0
- superpathway of chorismate metabolism: 1, 0
- Threonine and Lysine Metabolism: 1, 0
- Cofactor and Prosthetic Group Biosynthesis: 1, 0
- Cysteine Metabolism: 1, 0

Biomass reaction GramNegativeBiomass auto biomass: 35.5403 H2O + 40.1102 ATP + 0.002806 NAD + 0.002806 NADP + 0.002806 CoA + 0.002806 FAD + 0.002806 Pyridoxal phosphate + 0.002806 S-Adenosyl-L-methionine + 0.219088 L-Glutamate + 0.002806 Heme + 0.002806 Mn2+ + 0.50987 Glycine + 0.002806 Zn2+ + 0.427934 L-Alanine + 0.002806 UDP-N-acetylglucosamine + 0.135407 GTP + 0.285438 L-Lysine + 0.200831 L-Aspartate + 0.002806 GSH + 0.002806 Sulfate + 0.002806 FMN + 0.246697 L-Arginine + 0.084104 CTP + 0.219088 L-Glutamine + 0.179456 L-Serine + 0.002806 TPP + 0.002806 Cu2+ + 0.127801 L-Methionine + 0.090832 UTP + 0.002806 Ca2+ + 0.047202 L-Tryptophan + 0.154519 L-Phenylalanine + 0.120677 L-Tyrosine + 0.076146 L-Cysteine + 0.002806 Tetrahydrofolate + 0.002806 Cl- + 0.002806 BIOT + 0.375389 L-Leucine + 0.01881 dATP + 0.002806 Putrescine + 0.079264 L-Histidine + 0.184355 L-Proline + 0.200831 L-Asparagine + 0.002806 Co2+ + 0.352233 L-Valine + 0.211073 L-Threonine + 0.002806 Calomide + 0.002806 10-Formyltetrahydrofolate + 0.002806 K+ + 0.002806 Riboflavin + 0.013234 dGTP + 0.002806 Mg + 0.002806 Spermidine + 0.241799 L-Isoleucine + 0.002806 5-Methyltetrahydrofolate + 0.013234 dCTP + 0.01881 TTP + 0.002806 Siroheme + 0.025011 Bactoprenyl diphosphate + 0.002806 Fe2+ + 0.002806 fe3 + 0.002806 ACP + 0.002806 2-Demethylmenaquinone 8 + 0.025011 core oligosaccharide lipid A + 0.002806 Menaquinone 8 + 0.031145 phosphatidylethanolamine dioctadecanoyl + 0.031145 Phosphatidylglycerol dioctadecanoyl + 0.002806 Ubiquinone-8 + 0.025011 Peptidoglycan polymer (n subunits) + 0.031145 Stearoylcardiolipin (B. subtilis) + Protein biosynthesis + DNA replication + RNA transcription => 40 ADP + 39.9972 Phosphate + 0.484607 PPi + 40 H+ + 0.002806 Dimethylbenzimidazole + 0.002806 Cobinamide + Biomass + 0.002806 apo-ACP + 0.025011 Peptidoglycan polymer (n-1 subunits)